Polyprenyl Metabolism in Rhizobium leguminosarum bv trifolii WSM2304
Subsystem of EMBL GEMs Rhizobium leguminosarum bv trifolii WSM2304, a genome-scale metabolic model of Rhizobium leguminosarum bv trifolii WSM2304. It holds 3 reactions and 2 genes.
The model file names no subsystems; reactions are grouped by the subsystem or pathway that their identifiers have in BiGG, VMH, KEGG or MetaCyc, so a group may be only a fragment of its pathway.

1. Decaprenyl synthase, EC 2.5.1.91
   Farnesyl diphosphate + 7 Isopentenyl diphosphate => 7 Diphosphate + All trans Decaprenyl diphosphate  (cytosol)
   Genes: WP_003586675.1

2. Undecaprenyl-diphosphate synthase
   Isopentenyl diphosphate + All trans Decaprenyl diphosphate => Diphosphate + Undecaprenyl diphosphate  (cytosol)
   Genes: WP_003586675.1

3. 2C-methyl-D-erythritol 2,4 cyclodiphosphate dehydratase
   2-C-methyl-D-erythritol 2,4-cyclodiphosphate + H+ => 1-hydroxy-2-methyl-2-(E)-butenyl 4-diphosphate + H2O  (cytosol)
   Genes: WP_012559321.1

Genes: WP_003586675.1, WP_012559321.1